beta-Alanine metabolism in an organism or community that the file does not name
Subsystem of test (arendma/Crekapp), a genome-scale metabolic model of an organism or community that the file does not name. It holds 19 reactions and 14 genes.

- Anserine + H2O -> beta-Alanine + N(pai)-Methyl-L-histidine in the cytosol. beta-Alanine dipeptidase (EC 3.4.13.20), encoded by A0A2K3D3J6.
- beta-Alanine + ATP + (R)-Pantoate -> AMP + 2 H+ + (R)-Pantothenate + Diphosphate in the cytosol. pantoate---beta-alanine ligase (EC 6.3.2.1), encoded by A0A2K3E170.
- beta-Alanine + ATP + L-Histidine -> ADP + L-Carnosine + H+ + Phosphate in the cytosol. L-histidine:beta-alanine ligase (ADP-forming) (EC 3.4.13.3), encoded by A0A2K3D0I5.
- L-Carnosine + H2O -> beta-Alanine + L-Histidine in the cytosol. Histidine dipeptidase (EC 3.4.13.3), encoded by A0A2K3D1J2.
- 1,3-Diaminopropane + H2O + O2 -> pmet_PAO in the chloroplast. primary-amine oxidase (arm), encoded by A0A2K3E4N6 or A0A2K3DF48.
- pmet_PAO [chloroplast] + 9.5064e-09 prot_A0A2K3E4N6 [cytosol] -> beta-Aminopropion aldehyde [chloroplast] + Hydrogen peroxide [chloroplast] + Ammonium [chloroplast]. primary-amine oxidase (No1), encoded by A0A2K3E4N6.
- beta-Aminopropion aldehyde + H2O + NAD+ -> beta-Alanine + 2 H+ + NADH in the chloroplast. 3-aminopropanal:NAD+ oxidoreductase (EC 1.2.1.3), encoded by A0A2K3D399.
- pmet_PAO [chloroplast] + 9.5064e-09 prot_A0A2K3DF48 [cytosol] -> beta-Aminopropion aldehyde [chloroplast] + Hydrogen peroxide [chloroplast] + Ammonium [chloroplast]. primary-amine oxidase (No2), encoded by A0A2K3DF48.
- 5-Methylthioadenosine + H+ + Spermine -> S-Adenosylmethioninamine + Spermidine in the chloroplast. S-adenosylmethioninamine:spermidine 3-aminopropyltransferase (EC 2.5.1.22, 2.5.1.16), encoded by D5LAU0.
- S-Adenosylmethioninamine + Spermidine -> 5-Methylthioadenosine + H+ + Spermine in the chloroplast. S-adenosylmethioninamine:spermidine 3-aminopropyltransferase (reversible) (EC 2.5.1.22, 2.5.1.16), encoded by D5LAU0.
- FAD + Propanoyl-CoA -> FADH2 + Propenoyl-CoA in the mitochondria. Propanoyl-CoA:(acceptor) 2,3-oxidoreductase (EC 1.3.99.3), encoded by A0A2K3D821 or A0A2K3CVE5.
- FADH2 + Propenoyl-CoA -> FAD + Propanoyl-CoA in the mitochondria. Propanoyl-CoA:(acceptor) 2,3-oxidoreductase (reversible) (EC 1.3.99.3), encoded by A0A2K3D821 or A0A2K3CVE5.
- 2-Oxoglutarate + beta-Alanine -> L-Glutamate + Malonate semialdehyde in the mitochondria. beta-alanine:2-oxoglutarate aminotransferase (EC 2.6.1.19), encoded by A0A2K3DFW6.
- L-Glutamate + Malonate semialdehyde -> 2-Oxoglutarate + beta-Alanine in the mitochondria. beta-alanine:2-oxoglutarate aminotransferase (reversible) (EC 2.6.1.19), encoded by A0A2K3DFW6.
- 5,6-dihydrouracil + H2O -> N-Carbamoyl-beta-alanine in the cytosol. dihydropyrimidinase (EC 3.5.2.2), encoded by A0A2K3E1X8.
- N-Carbamoyl-beta-alanine + H+ + H2O -> beta-Alanine + CO2 + Ammonium in the cytosol. beta-ureidopropionase (EC 3.5.1.6), encoded by A8HPY4.
- N-Carbamoyl-beta-alanine -> 5,6-dihydrouracil + H2O in the cytosol. dihydropyrimidinase (reversible) (EC 3.5.2.2), encoded by A0A2K3E1X8.
- 5,6-dihydrouracil + NADP+ + 0.00069444 prot_A0A2K3D064 -> H+ + NADPH + Uracil in the cytosol. dihydropyrimidine dehydrogenase (NADP+) (No1), encoded by A0A2K3D064.
- H+ + NADPH + Uracil + 0.00017361 prot_A0A2K3D064 -> 5,6-dihydrouracil + NADP+ in the cytosol. dihydropyrimidine dehydrogenase (NADP+) (reversible) (No1), encoded by A0A2K3D064.

Genes: D5LAU0, A0A2K3D821, A0A2K3CVE5, A0A2K3DFW6, A0A2K3D399, A0A2K3D3J6, A0A2K3D1J2, A0A2K3E170, A0A2K3D0I5, A0A2K3E1X8, A8HPY4, A0A2K3E4N6, A0A2K3DF48, A0A2K3D064